# Selenocompound metabolism - Bacillus velezensis UCMB5033
KEGG pathway bama00450
Organism: Bacillus velezensis UCMB5033 (Prokaryotes > Bacteria > Bacilli > Bacillus)
Derived from the reference map by orthology, which does not show that the pathway is active here.
Class: Metabolism > Metabolism of other amino acids

Reactions:
  L-Selenocysteine => L-Alanine + Hydrogen selenide. L-Selenocysteine + Reduced acceptor <=> Hydrogen selenide + L-Alanine + Acceptor (R03599, EC 4.4.1.16). Catalysed by cysteine desulfurase / selenocysteine lyase: sufS (RBAU_3109).
  Selenate => Adenylyl selenate. ATP + Selenate <=> Diphosphate + Adenylyl selenate (R04929, EC 2.7.7.4). Catalysed by sulfate adenylyltransferase: sat (RBAU_1518).
  L-Selenocysteine => L-Selenocystathionine. O-Phosphorylhomoserine + L-Selenocysteine <=> L-Selenocystathionine + Orthophosphate (R04944, EC 2.5.1.48). Catalysed by cystathionine gamma-synthase: metI (RBAU_1155).
  L-Selenocystathionine => Selenohomocysteine. L-Selenocystathionine + H2O <=> Selenohomocysteine + Ammonia + Pyruvate (R04941, EC 4.4.1.13). Catalysed by cysteine-S-conjugate beta-lyase: metC (RBAU_1156); cysteine-S-conjugate beta-lyase: patB (RBAU_2982).
  Selenohomocysteine => L-Selenomethionine. Selenohomocysteine + 5-Methyltetrahydropteroyltri-L-glutamate <=> L-Selenomethionine + Tetrahydropteroyltri-L-glutamate (R09365, EC 2.1.1.13, 2.1.1.14). Catalysed by 5-methyltetrahydropteroyltriglutamate--homocysteine methyltransferase: metE (RBAU_1282); methionine synthase / methylenetetrahydrofolate reductase (NADH): samT (RBAU_1062).
  L-Selenomethionine => Selenomethionyl-tRNA(Met). ATP + L-Selenomethionine + tRNA(Met) <=> AMP + Diphosphate + Selenomethionyl-tRNA(Met) (R04773, EC 6.1.1.10). Catalysed by methionyl-tRNA synthetase: metG (RBAU_0043).
  L-Selenocysteine => L-Selenocystathionine. O-Succinyl-L-homoserine + L-Selenocysteine <=> L-Selenocystathionine + Succinate (R04946, EC 2.5.1.48). Catalysed by cystathionine gamma-synthase: metI.
  Selenite => Hydrogen selenide. Hydrogen selenide + 3 NADP+ + 3 H2O <=> Selenite + 3 NADPH + 5 H+ (R03596, EC 1.8.1.9). Catalysed by thioredoxin reductase (NADPH): trxB (RBAU_3338).
  Methylselenic acid => Methaneselenol. 2 NADPH + 2 H+ + Methylselenic acid <=> 2 NADP+ + 2 H2O + Methaneselenol (R09372, EC 1.8.1.9). Catalysed by thioredoxin reductase (NADPH): trxB.
